# Exopolysaccharide biosynthesis - Campylobacter jejuni subsp. jejuni M1
KEGG pathway cjm00543
Organism: Campylobacter jejuni subsp. jejuni M1 (Prokaryotes > Bacteria > Campylobacterota > Campylobacter)
Projected from a reference pathway through KEGG orthologs, so not all of it need apply to this organism.
Class: Metabolism > Glycan biosynthesis and metabolism

Extracellular polysaccharides or exopolysaccharides (EPS) are diverse macromolecules synthesized by microorganisms and secreted into the surrounding environment. Major parts of biofilms for bacterial communities are formed by exopolysaccharides, such as colonic acid, alginate, Psl polysaccharide, poly-N-acetyl-glucosamine and vibrio polysaccharide. Other examples of EPSs include amylovoran and stewartan in plant-pathogenic bacteria, as well as industrially used xanthan.

Genes:
* cysE (CJM1_0737): Serine acetyltransferase [K00640; EC 2.3.1.30]
* CJM1_1130: alginate O-acetyltransferase complex protein AlgI [K19294]
